One subsystem of reduced_model (LewisLabUCSD/iCHO3K), a genome-scale metabolic model of an organism or community that the file does not name: 38 reactions and 110 genes.

- 64 L-proline + 2015 H2O + 1009 ATP(4-) + 11 L-methionine + 131 Glycine + 31 L-phenylalanine + 51 L-glutamate(1-) + 47 L-alanine + 36 L-asparagine + 26 L-cysteine + 41 L-glutamine + 105 L-serine + 71 L-threonine + 32 L-argininium(1+) + 34 L-aspartate(1-) + 16 L-histidine + 73 L-leucine + 19 L-isoleucine + 57 L-lysinium(1+) + 75 L-valine + 19 L-tryptophan + 47 L-tyrosine + 2014 GTP → 2015 H+ + ADP(3-) + 2015 phosphate + 2014 GDP + 1008 AMP(2-) + 1008 Diphosphate(3-) + BiTE_B in the cytosol. Step 01 Translation, no gene assigned.
- BiTE_B + SRP ⇌ BiTE_B-SRP in the cytosol. Step 02 Translocation co_TRANSLOC_1, encoded by (100761457) and (100753807) and (100756776) and (100760316) and (100760440).
- BiTE_B-SRP [cytosol] + SRPR [endoplasmic reticulum] + RRBP1 [endoplasmic reticulum] ⇌ BiTE_B-SRP-SRPR-RRBP1 [cytosol]. Step 02 Translocation co_TRANSLOC_2, encoded by (100761457) and (100753807) and (100756776) and (100760316) and (100760440) and (100758562) and (100767241) and (100768883).
- 2 GTP [cytosol] + BiTE_B-SRP-SRPR-RRBP1 [cytosol] + SEC61C [endoplasmic reticulum] ⇌ RRBP1 [endoplasmic reticulum] + BiTE_B-SRP-SRPR-SEC61C [cytosol]. Step 02 Translocation co_TRANSLOC_3, encoded by (100761457) and (100753807) and (100756776) and (100760316) and (100760440) and (100758562) and (100767241) and (100767375) and (100768703) and (100772250) and (100768883).
- 2 H2O [cytosol] + BiTE_B-SRP-SRPR-SEC61C [cytosol] ⇌ 2 H+ [cytosol] + 2 phosphate [cytosol] + 2 GDP [cytosol] + BiTE_B-SEC61C [cytosol] + SRP14 [cytosol] + SRP19 [cytosol] + SRP54 [cytosol] + SRP68 [cytosol] + SRP72 [cytosol] + SRPRA [endoplasmic reticulum] + SRPRB [endoplasmic reticulum]. Step 02 Translocation co_TRANSLOC_4, encoded by (100761457) and (100753807) and (100756776) and (100760316) and (100760440) and (100758562) and (100767241) and (100767375) and (100768703) and (100772250).
- H2O [endoplasmic reticulum] + BiTE_B-SEC61C [cytosol] + SPC [endoplasmic reticulum] ⇌ BiTE_B-SEC61-SPC [endoplasmic reticulum] + BiTE_B-sp [endoplasmic reticulum]. Step 02 Translocation co_TRANSLOC_5, encoded by (100767375) and (100768703) and (100772250) and (100762175) and (100755739) and (100753146) and (100752256) and (100769695).
- BiTE_B-SEC61-SPC + SEC62 + SEC63 + TRAM1 + TRAP + DNAJC1 + SERP1 + 25 BiP-adp ⇌ SPC + BiTE_B-BiP-adp + Translocase in the endoplasmic reticulum. Step 02 Translocation co_TRANSLOC_6, encoded by (100767375) and (100768703) and (100772250) and (100769200) and (100775020) and (100773434) and (100767661) and (100758563) and (100759016) and (100751465) and (100751540) and (100772255) and (100689305).
- 25 ATP(4-) [endoplasmic reticulum] + BiTE_B-BiP-adp [endoplasmic reticulum] ⇌ 25 H+ [cytosol] + 25 ADP(3-) [endoplasmic reticulum] + BiTE_B [endoplasmic reticulum] + 25 BiP-atp [endoplasmic reticulum]. Step 02 Translocation BiP_release, encoded by (100751151) and (100689308) and (100689305).
- ATP(4-) + BiP-adp ⇌ ADP(3-) + BiP-atp in the endoplasmic reticulum. Step 06 Canonical BiP_NEF, encoded by (100751151) and (100689308) and (100689305).
- H2O + BiP-atp ⇌ phosphate + BiP-adp in the endoplasmic reticulum. Step 06 Canonical BiP_ATPase, encoded by 100689305.
- BiTE_B → BiTE_B_preDSB in the endoplasmic reticulum. Step 03 Disulfide Bonds Start DSB, no gene assigned.
- BiTE_B_preDSB + 13 P4HB-ox ⇌ BiTE_B-ds-P4HB-ox in the endoplasmic reticulum. Step 03 Disulfide Bonds PDI_1, no gene assigned.
- BiTE_B-ds-P4HB-ox ⇌ BiTE_B_DSB + 13 P4HB in the endoplasmic reticulum. Step 03 Disulfide Bonds PDI_2, encoded by 100689433.
- BiTE_B_DSB + LMAN1L ⇌ BiTE_B-LMAN1L in the endoplasmic reticulum. Step 04a COPII_DSB LMAN1_recognition_C, encoded by 100755627.
- 1470 BiTE_B-LMAN1L [endoplasmic reticulum] + SEC23A [cytosol] + SEC24A [cytosol] + SEC13 [cytosol] + SEC31A [cytosol] + 98 BET1 [cytosol] + 98 SEC22B [cytosol] + 84 SAR1B-gtp [cytosol] + 10 RAB1A-gtp [cytosol] + SEC16 [cytosol] ⇌ BiTE_B-COPII-coated [cytosol]. Step 04b COPII_canonical COPII_recruit, encoded by (100758826) and (100755854) and (100766669) and (100759386) and (100762780) and (100752891) and (100760133) and (100761331) and (100689313).
- 84 H2O + BiTE_B-COPII-coated ⇌ 84 phosphate + SEC23A + SEC24A + SEC13 + SEC31A + SEC16 + BiTE_B-COPII-uncoated + 84 SAR1B-gdp in the cytosol. Step 04b COPII_canonical COPII_maturation, no gene assigned.
- 10 H2O [cytosol] + BiTE_B-COPII-uncoated [cytosol] + 98 GOSR1 [cytosol] + 98 STX5 [cytosol] ⇌ 10 phosphate [cytosol] + 1470 LMAN1L [endoplasmic reticulum] + 1470 BiTE_B [Golgi apparatus] + 10 RAB1A-gdp [cytosol] + 98 BET1-SEC22B-GOSR1-STX5 [cytosol]. Step 04b COPII_canonical COPII_fusion, encoded by (100689312) and (100756021) and (100689313).
- H2O + ATP(4-) + BET1-SEC22B-GOSR1-STX5 + 6 NSF + NAPA ⇌ ADP(3-) + phosphate + BET1 + SEC22B + GOSR1 + STX5 + NSF(6)NAPA in the cytosol. Step 06 Canonical COPII_recycling, encoded by (100770898) and (100765071).
- NSF(6)NAPA ⇌ 6 NSF + NAPA in the cytosol. Step 06 Canonical NSF-dissociation, encoded by (100770898) and (100765071).
- H2O + ATP(4-) + STX1B-4-11-16-19 + 6 NSF + NAPA ⇌ H+ + ADP(3-) + phosphate + STX1B + STX4 + STX19 + STX11 + STX16 + NSF(6)NAPA in the cytosol. Step 06 Canonical SECRETION_3, encoded by (100770898) and (100765071).
- 44 H2O [cytosol] + BiTE_B-AP-coated [cytosol] + STX19 [cytosol] + STX11 [cytosol] + STX16 [cytosol] ⇌ 44 H+ [cytosol] + 44 phosphate [cytosol] + 120 CLTA [cytosol] + 120 CLTB [cytosol] + 120 CLTC [cytosol] + 38 AP1B1 [cytosol] + 38 AP1M1 [cytosol] + 38 AP1S1 [cytosol] + 38 AP1S2 [cytosol] + 38 AP1G1 [cytosol] + 38 AP3D1 [cytosol] + 38 AP3M1 [cytosol] + 38 AP3M2 [cytosol] + 38 AP3B2 [cytosol] + 38 AP3S2 [cytosol] + EXOCYST [cytosol] + 163 BiTE_B_mature [sv] + 24 ARF1-gdp [cytosol] + STX1B-4-11-16-19 [cytosol] + 20 RAB8B-gdp [cytosol]. Step 05 SV SECRETION_2, encoded by (100758987) and (100767928) and (100756644) and (100752826) and (100759505) and (100759417) and (100768456) and (100755260) and (100770344) and (100689277) and (100751069) and (100759367) and (100754298) and (100771866) and (100754547) and (100754836) and (100768974) and (100757009) and (100767343) and (100757864).
- 163 BiTE_B-preSV [Golgi apparatus] + 24 ARF1-gtp [cytosol] + 120 CLTA [cytosol] + 120 CLTB [cytosol] + 120 CLTC [cytosol] + 38 AP1B1 [cytosol] + 38 AP1M1 [cytosol] + 38 AP1S1 [cytosol] + 38 AP1S2 [cytosol] + 38 AP1G1 [cytosol] + 38 AP3D1 [cytosol] + 38 AP3M1 [cytosol] + 38 AP3M2 [cytosol] + 38 AP3B2 [cytosol] + 38 AP3S2 [cytosol] + STX1B [cytosol] + STX4 [cytosol] + 20 RAB8B-gtp [cytosol] + EXOCYST [cytosol] ⇌ BiTE_B-AP-coated [cytosol]. Step 05 SV SECRETION_1, encoded by (100758987) and (100767928) and (100756644) and (100752826) and (100759505) and (100759417) and (100768456) and (100755260) and (100770344) and (100689277) and (100751069) and (100759367) and (100754298) and (100771866) and (100754547) and (100754836) and (100757864).
- GTP + ARF1-gdp ⇌ GDP + ARF1-gtp in the cytosol. Step 06 Canonical ARF1_activation, encoded by (100689421) and (100757864).
- BiTE_B_mature [sv] → 105.463 BiTE_B_mature [extracellular space]. Step 05 Extracellular Secretion Final Location, no gene assigned.
- GTP + RAB8B-gdp ⇌ GDP + RAB8B-gtp in the cytosol. Step 06 Canonical RAB8B_activation, encoded by (100762000) and (100766962) and (100758455) and (100758891) and (100769309) and (100754024) and (100757949) and (100770948 or 100756575).
- BiTE_B → BiTE_B-preSV in the Golgi apparatus. Step 05 Extracellular Secretion Start Secretion, no gene assigned.
- GTP + RAB1A-gdp ⇌ GDP + RAB1A-gtp in the cytosol. Step 06 Canonical RAB1A_activation, encoded by (100762000) and (100766962) and (100758455) and (100758891) and (100769309) and (100754024) and (100757949) and (100770948 or 100756575).
- GTP + SAR1B-gdp ⇌ GDP + SAR1B-gtp in the cytosol. Step 06 Canonical SAR1B_activation, encoded by (100764138) and (100758826).
- P4HB + Oxidized glutathione ⇌ 2 Reduced glutathione + P4HB-ox in the endoplasmic reticulum. Step 06 Canonical PDI_reoxidation_GSSG, encoded by 100689433.
- Hydrogen peroxide + P4HB ⇌ 2 H2O + P4HB-ox in the endoplasmic reticulum. Step 06 Canonical PDI_reoxidation_H2O2, encoded by 100689433.
- P4HB + ERO1A-ox ⇌ P4HB-ox + ERO1A in the endoplasmic reticulum. Step 06 Canonical PDI_reoxidation_ERO1A, encoded by (100689433) and (100763138).
- O2 + ERO1A → Hydrogen peroxide + ERO1A-ox in the endoplasmic reticulum. Step 06 Canonical ERO1A_reoxidation_1, encoded by 100763138.
- Translocase ⇌ SEC61C + SEC62 + SEC63 + TRAM1 + TRAP + DNAJC1 + SERP1 in the endoplasmic reticulum. Step 06 Canonical co_TRANSLOC_7, encoded by (100767375) and (100768703) and (100772250) and (100769200) and (100775020) and (100773434) and (100767661) and (100758563) and (100759016) and (100751465) and (100751540) and (100772255).
- 22 H2O [cytosol] + 22 ATP(4-) [cytosol] + BiTE_B-sp [endoplasmic reticulum] ⇌. Step 02 Translocation SP_degradation, encoded by ((100773907) or (100750876) or (100758978) or (100756711) or (100774039) or (100769350) or (100769387)) and ((100751285) or (100767174) or (100756232) or (100771179) or (100769586) or (100769450) or (100771916) or (100751746) or (100767386) or (100751737) or (100765934)) and (100774697) and (100761174) and (100763268) and (100758919) and (100760261) and (100750425) and (100768399) and (103161668) and (100751274) and (100761962) and (100764857) and (100768499) and (100751016) and (100773369) and (100767177) and (100772429) and (100764392).
- SRP14 + SRP19 + SRP54 + SRP68 + SRP72 ⇌ SRP in the cytosol. Step 06 Canonical SRP, encoded by (100761457) and (100753807) and (100756776) and (100760316) and (100760440).
- SRPRA + SRPRB ⇌ SRPR in the endoplasmic reticulum. Step 06 Canonical SRPR, encoded by (100758562) and (100767241).
- Oxidized glutathione [cytosol] ⇌ Oxidized glutathione [endoplasmic reticulum]. Step 06 Canonical GTHOX_CtoR_transport, no gene assigned.
Boundary reactions, extracellular space, leaves the system: BiTE_B_mature.

Subsystem: ZZZ BiTE_B Secretion Pathway